Methane metabolism in Haemophilus influenzae PittEE
Subsystem of 374930.9 (emmamglass/PATHGENN), a genome-scale metabolic model of Haemophilus influenzae PittEE. It holds 9 reactions and 13 genes.
The model file names no subsystems; reactions are grouped by the subsystem or pathway that their identifiers have in BiGG, VMH, KEGG or MetaCyc, so a group may be only a fragment of its pathway.
The model names genes by KEGG entries, such as afg:AFULGI_00004370. These are probably homologs, not this organism's own genes.

- Formylmethanofuran + H2O <-> Formate + Methanofuran in the cytosol. rxn07849 (EC 1.2.99.5), encoded by afg:AFULGI_00004370.
- NADP + Formate -> NADPH + CO2 in the cytosol. Formate dehydrogenase (NADP+) (EC 1.17.1.10, 1.2.1.43), encoded by dal:Dalk_2596.
- H2O + S-Formylglutathione <-> GSH + Formate + H+ in the cytosol. S-FORMYLGLUTATHIONE-HYDROLASE-RXN (EC 3.1.2.12), encoded by hip:CGSHiEE_02340.
- H4MPT + L-Serine <-> 5,10-Methylenetetrahydromethanopterin + H2O + Glycine in the cytosol. 5,10-methylenetetrahydromethanopterin:glycine hydroxymethyltransferase (EC 2.1.2.-, 2.1.2.1), encoded by hip:CGSHiEE_07580 or fnc:HMPREF0946_01282.
- S-(Hydroxymethyl)glutathione + NAD <-> S-Formylglutathione + NADH + H+ in the cytosol. RXN-2962 (EC 1.-.-.-, 1.1.1.284), encoded by hip:CGSHiEE_02335.
- Glycerone-phosphate + Glyceraldehyde3-phosphate <-> D-fructose-1,6-bisphosphate in the cytosol. Fructose-Bisphosphate Aldolase, Putative (EC 4.1.2.13), encoded by dov:DSCO28_33870 or hip:CGSHiEE_00370.
- D-fructose-1,6-bisphosphate + H2O <-> Phosphate + D-fructose-6-phosphate in the cytosol. Fructose-1,6-Bisphosphatase, Putative / D-Fructose-1,6-Bisphosphate 1-Phosphohydrolase, Putative / Fbpase, Putative (EC 3.1.3.11), encoded by hic:NTHIC486_00328 or hit:NTHI0789 or hip:CGSHiEE_05925.
- ATP + D-fructose-6-phosphate <-> ADP + H+ + D-fructose-1,6-bisphosphate in the cytosol. Phosphofructokinase (EC 2.7.1.11), encoded by hin:HI0982.
- Coenzyme F420 + ATP + L-Glutamate -> 5-O-({[(2S)-1-{[(1S)-1-carboxylato-4-{[(1S)-1-carboxylato-4-{[(1S)-1,3-dicarboxylatopropyl]amino}-4-oxobutyl]amino}-4-oxobutyl]amino}-1-oxopropan-2-yl]oxy}phosphinato)-1-deoxy-1-(8-hydroxy-2,4-dioxo-2H-pyrimido[4,5-b]quinolin-3-id-10(4H)-yl)-D-ribitol + ADP + Phosphate + H+ in the cytosol. L-glutamate:coenzyme gamma-F420-2 (ADP-forming) (EC 6.3.2.32), encoded by proc:Ptc2401_00937.